# Cardiolipin Biosynthesis CL(20:2(11Z,14Z)/16:1(9Z)/22:5(7Z,10Z,13Z,16Z,19Z)/20:5(5Z,8Z,11Z,14Z,17Z)) (SMP0688514)

Organism: Rattus norvegicus
Category: Metabolite Pathway / Metabolic

## Summary
Cardiolipin (CL) is an important component of the inner mitochondrial membrane where it constitutes about 20% of the total lipid composition. It is essential for the optimal function of numerous enzymes that are involved in mitochondrial energy metabolism (Wikipedia). Cardiolipin biosynthesis occurs mainly in the mitochondria, but there also exists an alternative synthesis route for CDP-diacylglycerol that takes place in the endoplasmic reticulum. This second route may supplement this pathway. All membrane-localized enzymes are coloured dark green in the image. First, dihydroxyacetone phosphate (or glycerone phosphate) from glycolysis is used by the cytosolic enzyme glycerol-3-phosphate dehydrogenase [NAD(+)] to synthesize sn-glycerol 3-phosphate. Second, the mitochondrial outer membrane enzyme glycerol-3-phosphate acyltransferase esterifies an acyl-group to the sn-1 position of sn-glycerol 3-phosphate to form 1-acyl-sn-glycerol 3-phosphate (lysophosphatidic acid or LPA). Third, the enzyme 1-acyl-sn-glycerol-3-phosphate acyltransferase converts LPA into phosphatidic acid (PA or 1,2-diacyl-sn-glycerol 3-phosphate) by esterifying an acyl-group to the sn-2 position of the glycerol backbone. PA is then transferred to the inner mitochondrial membrane to continue cardiolipin synthesis. Fourth, magnesium-dependent phosphatidate cytidylyltransferase catalyzes the conversion of PA into CDP-diacylglycerol. Fifth, CDP-diacylglycerol--glycerol-3-phosphate 3-phosphatidyltransferase synthesizes phosphatidylglycerophosphate (PGP). Sixth, phosphatidylglycerophosphatase and protein-tyrosine phosphatase dephosphorylates PGP to form phosphatidylglycerol (PG). Last, cardiolipin synthase catalyzes the synthesis of cardiolipin by transferring a phosphatidyl group from a second CDP-diacylglycerol to PG. It requires a divalent metal cation cofactor.

## References
PMID 15057822, PMID 22673903, PMID 15489334, PMID 15632090